Pyrimidine metabolism in Yarrowia lipolytica
Subsystem of v4.1.2 (Halion1/dFBA-Y.lipo), a genome-scale metabolic model of Yarrowia lipolytica. It holds 77 reactions and 29 genes.

1. ATPase, cytosolic, EC 3.6.1.5, 3.6.3.6
   ATP [cytoplasm] + H2O [cytoplasm] => ADP [cytoplasm] + H+ [extracellular] + phosphate [cytoplasm]
   Genes: YALI0B22066g
   Evidence: PMID 10409709
   Note: Reaction included due to orthology and bidirectional BLAST with S. cerevisiae gene, added by getModelFromHomology, manual curated grRules

2. carbamoyl-phosphate synthase (glutamine-hydrolysing), EC 2.1.3.2, 6.3.5.5
   2 ATP + bicarbonate + H2O + L-glutamine => 2 ADP + carbamoyl phosphate + 2 H+ + L-glutamate + phosphate  (cytoplasm)
   Genes: YALI0E09493g or (YALI0C23969g and YALI0D07370g)
   Note: Reaction included due to orthology and bidirectional BLAST with S. cerevisiae gene, added by getModelFromHomology, manual curated grRules

3. aspartate carbamoyltransferase, EC 2.1.3.2, 6.3.5.5
   carbamoyl phosphate + L-aspartate => H+ + N-carbamoyl-L-aspartate + phosphate  (cytoplasm)
   Genes: YALI0C23969g or YALI0D07370g or YALI0E09493g
   Note: Reaction included due to bidirectional BLAST with S. cerevisiae gene, added by getModelFromHomology

4. dihydroorotase, EC 3.5.2.3
   (S)-dihydroorotate + H2O <=> H+ + N-carbamoyl-L-aspartate  (cytoplasm)
   Genes: YALI0F22781g
   Evidence: PMID 2897615
   Note: Reaction included due to orthology and bidirectional BLAST with S. cerevisiae gene, added by getModelFromHomology

5. cytidine deaminase, EC 3.5.4.5
   cytidine + H+ + H2O => ammonium + uridine  (cytoplasm)
   Genes: YALI0D17072g
   Note: Reaction included due to orthology with S. cerevisiae gene, added by getModelFromHomology

6. uridine kinase (ATP:uridine), EC 2.7.1.48
   ATP + uridine => ADP + H+ + UMP  (cytoplasm)
   Genes: YALI0E31009g
   Note: Reaction included due to orthology and bidirectional BLAST with S. cerevisiae gene, added by getModelFromHomology

7. UMP kinase, EC 2.7.4.14
   ATP + UMP => ADP + UDP  (cytoplasm)
   Genes: YALI0F09339g
   Note: Reaction included due to orthology and bidirectional BLAST with S. cerevisiae gene, added by getModelFromHomology

8. UTP:uridine 5'-phosphotransferase, EC 2.7.1.48
   uridine + UTP <=> H+ + UDP + UMP  (cytoplasm)
   Genes: YALI0E31009g
   Note: Reaction curated by previous model reconstruction (iNL895, iYL619_PCP, etc.)

9. ITP:uridine 5'-phosphotransferase, EC 2.7.1.48
   ITP + uridine <=> H+ + IDP + UMP  (cytoplasm)
   Genes: YALI0E31009g
   Note: Reaction curated by previous model reconstruction (iNL895, iYL619_PCP, etc.)

10. nucleoside diphosphatase, EC 3.6.1.5
   H2O + IDP => H+ + IMP + phosphate  (cytoplasm)
   Genes: YALI0C19712g
   Note: Reaction included due to orthology and bidirectional BLAST with S. cerevisiae gene, added by getModelFromHomology

11. nucleoside diphosphate kinase, EC 2.7.4.6
   ATP + IDP => ADP + ITP  (cytoplasm)
   Genes: YALI0F09229g
   Note: Reaction included due to orthology with S. cerevisiae gene, added by getModelFromHomology

12. nucleoside triphosphatase, EC 3.6.1.5
   H2O + ITP => H+ + IDP + phosphate  (cytoplasm)
   Genes: YALI0C19712g
   Note: Reaction included due to orthology and bidirectional BLAST with S. cerevisiae gene, added by getModelFromHomology

13. ITP:cytidine 5'-phosphotransferase, EC 2.7.1.48
   cytidine + ITP <=> CMP + H+ + IDP  (cytoplasm)
   Genes: YALI0E31009g
   Note: Reaction curated by previous model reconstruction (iNL895, iYL619_PCP, etc.)

14. dATP:uridine 5'-phosphotransferase, EC 2.7.1.48
   dATP + uridine <=> dADP + H+ + UMP  (cytoplasm)
   Genes: YALI0E31009g
   Note: Reaction curated by previous model reconstruction (iNL895, iYL619_PCP, etc.)

15. nucleoside diphosphate kinase, EC 2.7.4.6
   ATP + dADP => ADP + dATP  (cytoplasm)
   Genes: YALI0F09229g
   Note: Reaction included due to orthology with S. cerevisiae gene, added by getModelFromHomology

16. dATP:cytidine 5'-phosphotransferase, EC 2.7.1.48
   cytidine + dATP <=> CMP + dADP + H+  (cytoplasm)
   Genes: YALI0E31009g
   Note: Reaction curated by previous model reconstruction (iNL895, iYL619_PCP, etc.)

17. dGTP:uridine 5'-phosphotransferase, EC 2.7.1.48
   dGTP + uridine <=> dGDP + H+ + UMP  (cytoplasm)
   Genes: YALI0E31009g
   Note: Reaction curated by previous model reconstruction (iNL895, iYL619_PCP, etc.)

18. nucleoside diphosphate kinase, EC 2.7.4.6
   ATP + dGDP => ADP + dGTP  (cytoplasm)
   Genes: YALI0F09229g
   Note: Reaction included due to orthology with S. cerevisiae gene, added by getModelFromHomology

19. dGTP:cytidine 5'-phosphotransferase, EC 2.7.1.48
   cytidine + dGTP <=> CMP + dGDP + H+  (cytoplasm)
   Genes: YALI0E31009g
   Note: Reaction curated by previous model reconstruction (iNL895, iYL619_PCP, etc.)

20. dTTP:uridine 5'-phosphotransferase, EC 2.7.1.48
   dTTP + uridine <=> dTDP + H+ + UMP  (cytoplasm)
   Genes: YALI0E31009g
   Note: Reaction curated by previous model reconstruction (iNL895, iYL619_PCP, etc.)

21. nucleoside diphosphate kinase, EC 2.7.4.6
   ATP + dTDP => ADP + dTTP  (cytoplasm)
   Genes: YALI0F09229g
   Note: Reaction included due to orthology with S. cerevisiae gene, added by getModelFromHomology

22. dTTP:cytidine 5'-phosphotransferase, EC 2.7.1.48
   cytidine + dTTP <=> CMP + dTDP + H+  (cytoplasm)
   Genes: YALI0E31009g
   Note: Reaction curated by previous model reconstruction (iNL895, iYL619_PCP, etc.)

23. dTDP phosphohydrolase, EC 3.6.1.5
   dTDP + H2O => dTMP + H+ + phosphate  (cytoplasm)
   Genes: YALI0C19712g
   Note: Reaction included from KEGG

24. dTMP kinase, EC 2.7.4.9
   ATP + dTMP => ADP + dTDP  (cytoplasm)
   Genes: YALI0C13354g
   Note: Reaction included due to orthology and bidirectional BLAST with S. cerevisiae gene, added by getModelFromHomology

25. dTTP nucleotidohydrolase, EC 3.6.1.5
   dTTP + H2O => dTDP + H+ + phosphate  (cytoplasm)
   Genes: YALI0C19712g
   Note: Reaction included from KEGG

26. dCTP:uridine 5'-phosphotransferase, EC 2.7.1.48
   dCTP + uridine <=> dCDP + H+ + UMP  (cytoplasm)
   Genes: YALI0E31009g
   Note: Reaction curated by previous model reconstruction (iNL895, iYL619_PCP, etc.)

27. nucleoside diphosphate kinase, EC 2.7.4.6
   ATP + dCDP => ADP + dCTP  (cytoplasm)
   Genes: YALI0F09229g
   Note: Reaction included due to orthology with S. cerevisiae gene, added by getModelFromHomology

28. dCTP deaminase, EC 3.5.4.12
   dCTP + H+ + H2O => ammonium + dUTP  (cytoplasm)
   Genes: YALI0C23210g
   Note: Reaction included due to orthology and bidirectional BLAST with S. cerevisiae gene, added by getModelFromHomology

29. dUTP diphosphatase, EC 3.6.1.23
   dUTP + H2O => diphosphate + dUMP + H+  (cytoplasm)
   Genes: YALI0F19448g
   Note: Reaction included due to orthology with S. cerevisiae gene, added by getModelFromHomology

30. dCMP deaminase, EC 3.5.4.12
   dCMP + H+ + H2O <=> ammonium + dUMP  (cytoplasm)
   Genes: YALI0C23210g
   Note: Reaction included due to orthology and bidirectional BLAST with S. cerevisiae gene, added by getModelFromHomology

31. thymidylate synthase, EC 2.1.1.45
   5,10-methylenetetrahydrofolate + dUMP => dihydrofolic acid + dTMP  (cytoplasm)
   Genes: YALI0C10901g
   Note: Reaction included due to orthology and bidirectional BLAST with S. cerevisiae gene, added by getModelFromHomology

32. uridylate kinase (dUMP), EC 2.7.4.14
   ATP + dUMP => ADP + dUDP  (cytoplasm)
   Genes: YALI0F09339g
   Note: Reaction included due to orthology and bidirectional BLAST with S. cerevisiae gene, added by getModelFromHomology

33. nucleoside diphosphate kinase, EC 2.7.4.6
   ATP + dUDP <=> ADP + dUTP  (cytoplasm)
   Genes: YALI0F09229g
   Note: Reaction included due to orthology with S. cerevisiae gene, added by getModelFromHomology

34. dUTP:uridine 5'-phosphotransferase, EC 2.7.1.48
   dUTP + uridine <=> dUDP + H+ + UMP  (cytoplasm)
   Genes: YALI0E31009g
   Note: Reaction curated by previous model reconstruction (iNL895, iYL619_PCP, etc.)

35. dUTP:cytidine 5'-phosphotransferase, EC 2.7.1.48
   cytidine + dUTP <=> CMP + dUDP + H+  (cytoplasm)
   Genes: YALI0E31009g
   Note: Reaction curated by previous model reconstruction (iNL895, iYL619_PCP, etc.)

36. dCTP:cytidine 5'-phosphotransferase, EC 2.7.1.48
   cytidine + dCTP <=> CMP + dCDP + H+  (cytoplasm)
   Genes: YALI0E31009g
   Note: Reaction curated by previous model reconstruction (iNL895, iYL619_PCP, etc.)

37. uridine kinase (GTP:uridine), EC 2.7.1.48
   GTP + uridine => GDP + H+ + UMP  (cytoplasm)
   Genes: YALI0E31009g
   Note: Reaction included due to orthology and bidirectional BLAST with S. cerevisiae gene, added by getModelFromHomology

38. uridine hydrolase, EC 3.2.2.3
   H2O + uridine => D-ribose + uracil  (cytoplasm)
   Genes: YALI0F03597g
   Evidence: PMID 23670538
   Note: Reaction included due to orthology and bidirectional BLAST with S. cerevisiae gene, added by getModelFromHomology

39. uracil phosphoribosyltransferase, EC 2.4.2.9
   PRPP + uracil => diphosphate + UMP  (cytoplasm)
   Genes: YALI0F31273g
   Note: Reaction included due to orthology and bidirectional BLAST with S. cerevisiae gene, added by getModelFromHomology

40. cytidine kinase (GTP), EC 2.7.1.48
   cytidine + GTP => CMP + GDP + H+  (cytoplasm)
   Genes: YALI0E31009g
   Note: Reaction included due to orthology and bidirectional BLAST with S. cerevisiae gene, added by getModelFromHomology

41. cytosine deaminase, EC 3.5.4.1
   cytosine + H+ + H2O => ammonium + uracil  (cytoplasm)
   Genes: YALI0F22517g
   Note: Reaction included due to orthology with S. cerevisiae gene, added by getModelFromHomology

42. deoxycytidine deaminase, EC 3.5.4.5
   deoxycytidine + H+ + H2O => 2'-deoxyuridine + ammonium  (cytoplasm)
   Genes: YALI0D17072g
   Note: Reaction included due to orthology with S. cerevisiae gene, added by getModelFromHomology

43. dihydoorotic acid dehydrogenase, EC 1.3.98.1
   (S)-dihydroorotate + fumarate => orotate + succinate  (cytoplasm)
   Genes: YALI0D18920g
   Evidence: PMID 1409592
   Note: Identified by MENECO to produce biomass components

44. orotate phosphoribosyltransferase, EC 2.4.2.10
   diphosphate + orotidine 5'-(dihydrogen phosphate) <=> orotate + PRPP  (cytoplasm)
   Genes: YALI0F21527g
   Note: Reaction included due to orthology and bidirectional BLAST with S. cerevisiae gene, added by getModelFromHomology

45. L-allo-threonine dehydrogenase, EC 1.1.1.381
   L-allothreonine + NADP(+) <=> H+ + L-2-amino-3-oxobutanoate + NADPH  (cytoplasm)
   Genes: YALI0C07414g
   Evidence: PMID 12535615
   Note: Reaction included due to orthology and bidirectional BLAST with S. cerevisiae gene, added by getModelFromHomology

46. L-serine dehydrogenase, EC 1.1.1.381
   L-serine + NADP(+) => H+ + L-alpha-formylglycine + NADPH  (cytoplasm)
   Genes: YALI0C07414g
   Evidence: PMID 12535615
   Note: Reaction included due to orthology and bidirectional BLAST with S. cerevisiae gene, added by getModelFromHomology

47. nucleoside diphosphatase, EC 3.6.1.5
   ADP + H2O => AMP + H+ + phosphate  (cytoplasm)
   Genes: YALI0C19712g
   Evidence: PMID 10409709
   Note: Reaction included due to orthology and bidirectional BLAST with S. cerevisiae gene, added by getModelFromHomology

48. nucleoside diphosphatase, EC 3.6.1.5
   GDP + H2O => GMP + H+ + phosphate  (cytoplasm)
   Genes: YALI0C19712g
   Evidence: PMID 10409709
   Note: Reaction included due to orthology and bidirectional BLAST with S. cerevisiae gene, added by getModelFromHomology

49. nucleoside diphosphatase, EC 3.6.1.5
   H2O + UDP => H+ + phosphate + UMP  (cytoplasm)
   Genes: YALI0C19712g
   Evidence: PMID 10409709
   Note: Reaction included due to orthology and bidirectional BLAST with S. cerevisiae gene, added by getModelFromHomology

50. nucleoside diphosphate kinase, EC 2.7.4.6
   ATP + GDP => ADP + GTP  (cytoplasm)
   Genes: YALI0F09229g
   Note: Reaction included due to orthology with S. cerevisiae gene, added by getModelFromHomology

51. nucleoside diphosphate kinase, EC 2.7.4.6
   ATP + dIDP <=> ADP + dITP  (cytoplasm)
   Genes: YALI0F09229g
   Note: Reaction included due to orthology with S. cerevisiae gene, added by getModelFromHomology

52. nucleoside triphosphatase, EC 3.6.1.5
   GTP + H2O => GDP + H+ + phosphate  (cytoplasm)
   Genes: YALI0C19712g
   Evidence: PMID 10409709
   Note: Reaction included due to orthology and bidirectional BLAST with S. cerevisiae gene, added by getModelFromHomology

53. nucleoside-diphosphate kinase (ATP:UDP), EC 2.7.4.6
   ATP + UDP => ADP + UTP  (cytoplasm)
   Genes: YALI0F09229g
   Note: Reaction included due to orthology with S. cerevisiae gene, added by getModelFromHomology

54. CTP synthase (glutamine), EC 6.3.4.2
   ATP + H2O + L-glutamine + UTP => ADP + CTP + 2 H+ + L-glutamate + phosphate  (cytoplasm)
   Genes: YALI0B05368g
   Note: Reaction included due to orthology and bidirectional BLAST with S. cerevisiae gene, added by getModelFromHomology

55. nucleoside triphosphatase, EC 3.6.1.5
   CTP + H2O => CDP + H+ + phosphate  (cytoplasm)
   Genes: YALI0C19712g
   Note: Reaction included due to orthology and bidirectional BLAST with S. cerevisiae gene, added by getModelFromHomology

56. nucleoside diphosphatase, EC 3.6.1.5
   CDP + H2O => CMP + H+ + phosphate  (cytoplasm)
   Genes: YALI0C19712g
   Note: Reaction included due to orthology and bidirectional BLAST with S. cerevisiae gene, added by getModelFromHomology

57. nucleoside diphosphate kinase, EC 2.7.4.6
   ATP + CDP => ADP + CTP  (cytoplasm)
   Genes: YALI0F09229g
   Note: Reaction included due to orthology with S. cerevisiae gene, added by getModelFromHomology

58. ribonucleotide reductase, EC 1.17.4.1
   CDP + TRX1 => dCDP + H2O + TRX1 disulphide  (cytoplasm)
   Genes: YALI0B03630g or YALI0D03333g or YALI0F31735g

59. CTP synthase (NH3), EC 6.3.4.2
   ammonium + ATP + UTP => ADP + CTP + 2 H+ + phosphate  (cytoplasm)
   Genes: YALI0B05368g
   Note: Reaction included due to orthology and bidirectional BLAST with S. cerevisiae gene, added by getModelFromHomology

60. nucleoside triphosphatase, EC 3.6.1.5
   H2O + UTP => H+ + phosphate + UDP  (cytoplasm)
   Genes: YALI0C19712g
   Evidence: PMID 10409709
   Note: Reaction included due to orthology and bidirectional BLAST with S. cerevisiae gene, added by getModelFromHomology

61. UTP:cytidine 5'-phosphotransferase, EC 2.7.1.48
   cytidine + UTP <=> CMP + H+ + UDP  (cytoplasm)
   Genes: YALI0E31009g
   Note: Reaction curated by previous model reconstruction (iNL895, iYL619_PCP, etc.)

62. Uridine triphosphate pyrophosphohydrolase, EC 3.6.1.19
   H2O + UTP => diphosphate + H+ + UMP  (cytoplasm)
   Genes: YALI0B22924g
   Note: Reaction included from KEGG

63. orotidine-5'-phosphate decarboxylase, EC 4.1.1.23
   H+ + orotidine 5'-(dihydrogen phosphate) => CO2 + UMP  (cytoplasm)
   Genes: YALI0E26741g
   Note: Identified by MENECO to produce biomass components

64. purine-nucleoside phosphorylase, EC 2.4.2.1, 2.4.2.28, 3.2.2.3
   nicotinamide ribose + phosphate => alpha-D-ribose 1-phosphate + H+ + nicotinamide  (cytoplasm)
   Genes: YALI0F03597g and YALI0B13420g and YALI0F30129g
   Evidence: PMID 17482543
   Note: Reaction included due to orthology and bidirectional BLAST with S. cerevisiae gene, added by getModelFromHomology

65. guanosine phosphorylase, EC 2.4.2.1
   guanosine + phosphate <=> alpha-D-ribose 1-phosphate + guanine  (cytoplasm)
   Genes: YALI0F30129g
   Evidence: PMID 23670538
   Note: Reaction included due to orthology and bidirectional BLAST with S. cerevisiae gene, added by getModelFromHomology

66. inosine phosphorylase, EC 2.4.2.1
   inosine + phosphate <=> alpha-D-ribose 1-phosphate + hypoxanthine  (cytoplasm)
   Genes: YALI0F30129g
   Evidence: PMID 23670538
   Note: Reaction included due to orthology and bidirectional BLAST with S. cerevisiae gene, added by getModelFromHomology

67. guanosine phosphorylase, EC 2.4.2.1
   guanosine + phosphate <=> alpha-D-ribose 1-phosphate + guanine  (mitochondrion)
   Genes: YALI0F30129g
   Evidence: PMID 23670538
   Note: Reaction included due to orthology and bidirectional BLAST with S. cerevisiae gene, added by getModelFromHomology

68. ribonucleotide reductase, EC 1.17.4.1
   ADP + TRX1 => dADP + H2O + TRX1 disulphide  (cytoplasm)
   Genes: YALI0B03630g or YALI0D03333g or YALI0F31735g

69. ribonucleotide reductase, EC 1.17.4.1
   ADP + TRX1 => dADP + H2O + TRX1 disulphide  (nucleus)
   Genes: YALI0B03630g or YALI0D03333g or YALI0F31735g

70. ribonucleotide reductase, EC 1.17.4.1
   CDP + TRX1 => dCDP + H2O + TRX1 disulphide  (nucleus)
   Genes: YALI0B03630g or YALI0D03333g or YALI0F31735g

71. ribonucleotide reductase, EC 1.17.4.1
   GDP + TRX1 => dGDP + H2O + TRX1 disulphide  (cytoplasm)
   Genes: YALI0B03630g or YALI0D03333g or YALI0F31735g

72. ribonucleotide reductase, EC 1.17.4.1
   GDP + TRX1 => dGDP + H2O + TRX1 disulphide  (nucleus)
   Genes: YALI0B03630g or YALI0D03333g or YALI0F31735g

73. UMP kinase, EC 2.7.4.14
   ATP + UMP => ADP + UDP  (nucleus)
   Genes: YALI0F09339g
   Note: Reaction included due to orthology and bidirectional BLAST with S. cerevisiae gene, added by getModelFromHomology

74. uridylate kinase (dUMP), EC 2.7.4.14
   ATP + dUMP => ADP + dUDP  (nucleus)
   Genes: YALI0F09339g
   Note: Reaction included due to orthology and bidirectional BLAST with S. cerevisiae gene, added by getModelFromHomology

75. ribonucleotide reductase, EC 1.17.4.1
   UDP + TRX1 => dUDP + H2O + TRX1-disulphide  (cytoplasm)
   Genes: YALI0F31735g or (YALI0B03630g and YALI0F01496g)
   Note: Reaction curated by previous model reconstruction (iNL895, iYL619_PCP, etc.)

76. ribonucleotide reductase, EC 1.17.4.1
   UDP [nucleus] + TRX1 [nucleus] => dUDP [nucleus] + H2O [cytoplasm] + TRX1-disulphide [nucleus]
   Genes: YALI0F31735g or (YALI0B03630g and YALI0F01496g)
   Note: Reaction curated by previous model reconstruction (iNL895, iYL619_PCP, etc.)

77. ATP:cytidine 5'-phosphotransferase, EC 2.7.1.48
   ATP + cytidine <=> ADP + CMP + H+  (cytoplasm)
   Genes: YALI0E31009g
   Note: Reaction curated by previous model reconstruction (iNL895, iYL619_PCP, etc.)